Phospholipid Biosynthesis CL(19:1(9Z)/16:1(9Z)/19:1(9Z)/16:1(9Z)) (SMP0122196, PW123504)

Organism: Pseudomonas aeruginosa
Category: Metabolic
Propagated by homology from PW001995

Summary
Phospholipids are membrane components in P. aeruginosa. All phospholipids contain sn-glycerol-3-phosphate esterified with fatty acids at the sn-1 and sn-2 positions. The reaction starts from a glycerone phosphate (dihydroxyacetone phosphate) produced in glycolysis. The glycerone phosphate is transformed into an sn-glycerol 3-phosphate (glycerol 3 phosphate) by NADPH-driven glycerol-3-phosphate dehydrogenase. sn-Glycerol 3-phosphate is transformed to a 1-acyl-sn-glycerol 3-phosphate (lysophosphatidic acid). This can be achieved by an sn-glycerol-3-phosphate acyltransferase that interacts either with a long-chain acyl-CoA or with an acyl-[acp]. The 1-acyl-sn-glycerol 3-phosphate is transformed into a 1,2-diacyl-sn-glycerol 3-phosphate (phosphatidic acid) through a 1-acylglycerol-3-phosphate O-acyltransferase. This compound is then converted into a CPD-diacylglycerol through a CTP phosphatidate cytididyltransferase. CPD-diacylglycerol can be transformed either into an L-1-phosphatidylserine or an L-1-phosphatidylglycerol-phosphate through a phosphatidylserine synthase or a phosphatidylglycerophosphate synthase, respectively. The L-1-phosphatidylserine transforms into L-1-phosphatidylethanolamine through a phosphatidylserine decarboxylase. On the other hand, L-1-phosphatidylglycerol-phosphate gets transformed into an L-1-phosphatidyl-glycerol through a phosphatidylglycerophosphatase. These 2 products combine to produce a cardiolipin and an ethanolamine. The L-1 phosphatidyl-glycerol can also interact with cardiolipin synthase resulting in a glycerol and a cardiolipin.

Steps
1. Dihydroxyacetone phosphate + Hydrogen Ion + NADPH => NADP + Glycerol 3-phosphate; catalyst: glycerol-3-phosphate dehydrogenase (aerobic); EC 1.1.1.94
2. acyl-[acp] + Glycerol 3-phosphate => a holo-[acyl-carrier protein] + LPA(19:1(9Z)/0:0); catalyst: Glycerol-3-phosphate acyltransferase (plsB); EC 2.3.1.15
3. LPA(19:1(9Z)/0:0) + Palmitoleyl-CoA => Coenzyme A + PA(19:1(9Z)/16:1(9Z))
4. Cytidine triphosphate + Hydrogen Ion + PA(19:1(9Z)/16:1(9Z)) => CDP-DG(19:1(9Z)/16:1(9Z)) + Pyrophosphate
5. CDP-DG(19:1(9Z)/16:1(9Z)) + Glycerol 3-phosphate => Cytidine monophosphate + PGP(19:1(9Z)/16:1(9Z)) + Hydrogen Ion; EC 2.7.8.5
6. PGP(19:1(9Z)/16:1(9Z)) + Water => PG(19:1(9Z)/16:1(9Z)) + Phosphate; catalyst: phosphatidylglycerophosphatase
7. 2 PG(19:1(9Z)/16:1(9Z)) => Glycerol + CL(19:1(9Z)/16:1(9Z)/19:1(9Z)/16:1(9Z)); catalyst: cardiolipin synthase (clsA)
8. L-Serine + CDP-DG(19:1(9Z)/16:1(9Z)) => Cytidine monophosphate + Hydrogen Ion + PS(19:1(9Z)/16:1(9Z))
9. Hydrogen Ion + PS(19:1(9Z)/16:1(9Z)) => Carbon dioxide + PE(19:1(9Z)/16:1(9Z)); catalyst: Phosphatidylserine decarboxylase proenzyme (psd)
10. PG(19:1(9Z)/16:1(9Z)) + PE(19:1(9Z)/16:1(9Z)) => Ethanolamine + CL(19:1(9Z)/16:1(9Z)/19:1(9Z)/16:1(9Z))
11. LPA(19:1(9Z)/0:0) + acyl-[acp] => a holo-[acyl-carrier protein] + PA(19:1(9Z)/16:1(9Z)); EC 2.3.1.51
12. (9Z)-Nonadecenoyl-CoA + Glycerol 3-phosphate => Coenzyme A + LPA(19:1(9Z)/0:0); catalyst: Glycerol-3-phosphate acyltransferase (plsB)

Linked pathways
Glycolysis and Pyruvate Dehydrogenase (SMP0000807) via Dihydroxyacetone phosphate

Proteins
Cardiolipin synthase A (clsA, B7V5T6); acyl-[acp]; Phosphatidylserine decarboxylase proenzyme (psd, A6VD70); Glycerol-3-phosphate acyltransferase (plsB, B7V2U0)

Metabolites
(9Z)-Nonadecenoyl-CoA; CDP-DG(19:1(9Z)/16:1(9Z)); CL(19:1(9Z)/16:1(9Z)/19:1(9Z)/16:1(9Z)); Carbon dioxide; Coenzyme A; Cytidine monophosphate; Cytidine triphosphate; Dihydroxyacetone phosphate; Ethanolamine; Glycerol; Glycerol 3-phosphate; Hydrogen Ion; L-Serine; LPA(19:1(9Z)/0:0); NADP; NADPH; PA(19:1(9Z)/16:1(9Z)); PE(19:1(9Z)/16:1(9Z)); PG(19:1(9Z)/16:1(9Z)); PGP(19:1(9Z)/16:1(9Z)); PS(19:1(9Z)/16:1(9Z)); Palmitoleyl-CoA; Phosphate; Pyrophosphate; Water; a holo-[acyl-carrier protein]